Serratia_liquefaciens_S38_bc38_testmultiplegenomes (TheMEMOLab/SalmonMicrobialGenomeAtlas_SMGA): Ubiquinone and other terpenoid-quinone biosynthesis
Organism: Serratia liquefaciens
17 reactions and 25 genes.
The model file names no subsystems; reactions are grouped by the subsystem or pathway that their identifiers have in BiGG, VMH, KEGG or MetaCyc, so a group may be only a fragment of its pathway.

1. L tyrosine 2 oxoglutarate aminotransferase, EC 2.6.1.1, 2.6.1.5, 2.6.1.57
   2-Oxoglutarate + L-Tyrosine ⇌ L-Glutamate + 3-(4-Hydroxyphenyl)pyruvate  (cytosol)
   Genes: Serratia_liquefaciens_S38_bc38__testmultiplegenomes.RAST.CDS.4886 or Serratia_liquefaciens_S38_bc38__testmultiplegenomes.RAST.CDS.3491 or Serratia_liquefaciens_S38_bc38__testmultiplegenomes.RAST.CDS.3491 or (Serratia_liquefaciens_S38_bc38__testmultiplegenomes.RAST.CDS.4515 or Serratia_liquefaciens_S38_bc38__testmultiplegenomes.RAST.CDS.1268 or Serratia_liquefaciens_S38_bc38__testmultiplegenomes.RAST.CDS.4889 or Serratia_liquefaciens_S38_bc38__testmultiplegenomes.RAST.CDS.4139 or Serratia_liquefaciens_S38_bc38__testmultiplegenomes.RAST.CDS.1653 or Serratia_liquefaciens_S38_bc38__testmultiplegenomes.RAST.CDS.4522 or Serratia_liquefaciens_S38_bc38__testmultiplegenomes.RAST.CDS.874) or Serratia_liquefaciens_S38_bc38__testmultiplegenomes.RAST.CDS.1382

2. chorismate pyruvate lyase 4 hydroxybenzoate forming, EC 4.1.3.40
   Chorismate → Pyruvate + 4-Hydroxybenzoate  (cytosol)
   Genes: Serratia_liquefaciens_S38_bc38__testmultiplegenomes.RAST.CDS.3470

3. all trans octaprenyl diphosphate 4 hydroxybenzoate 3 octaprenyltransferase, EC 2.5.1.-, 2.5.1.39
   4-Hydroxybenzoate + All-trans-Octaprenyl diphosphate → H+ + Diphosphate + 3-Octaprenyl-4-hydroxybenzoate  (cytosol)
   Genes: Serratia_liquefaciens_S38_bc38__testmultiplegenomes.RAST.CDS.3471

4. 3 octaprenyl 4 hydroxybenzoate carboxy lyase, EC 4.1.1.-
   H+ + 3-Octaprenyl-4-hydroxybenzoate → CO2 + 2-Octaprenylphenol  (cytosol)
   Genes: Serratia_liquefaciens_S38_bc38__testmultiplegenomes.RAST.CDS.2767

5. R04987, EC 1.14.13.-
   H+ + O2 + NADPH + 2-Octaprenylphenol → H2O + NADP+ + 2-Octaprenyl-6-hydroxyphenol  (cytosol)
   Genes: Serratia_liquefaciens_S38_bc38__testmultiplegenomes.RAST.CDS.3932

6. S adenosyl L methionine 3 all trans octaprenylbenzene 1 2 diol 2 O methyltransferase, EC 2.1.1.222
   S-Adenosyl-L-methionine + 2-Octaprenyl-6-hydroxyphenol ⇌ H+ + S-Adenosyl-L-homocysteine + 2-Octaprenyl-6-methoxyphenol  (cytosol)
   Genes: Serratia_liquefaciens_S38_bc38__testmultiplegenomes.RAST.CDS.4611 or Serratia_liquefaciens_S38_bc38__testmultiplegenomes.RAST.CDS.4611

7. R04989, EC 1.14.13.-
   O2 + NADPH + 2-Octaprenyl-6-methoxyphenol → H2O + H+ + NADP+ + 2-Octaprenyl-6-methoxy-1,4-benzoquinone  (cytosol)
   Genes: Serratia_liquefaciens_S38_bc38__testmultiplegenomes.RAST.CDS.3931

8. R_rxn03397, EC 2.1.1.201
   S-Adenosyl-L-methionine + 2-Octaprenyl-6-methoxy-1,4-benzoquinone → H+ + S-Adenosyl-L-homocysteine + 2-Octaprenyl-3-methyl-6-methoxy-1,4-benzoquinone  (cytosol)
   Genes: Serratia_liquefaciens_S38_bc38__testmultiplegenomes.RAST.CDS.2777

9. 2 Octaprenyl 3 methyl 6 methoxy 1 4 benzoquinone NADPH2 oxygen oxidoreductase, EC 1.14.13.-
   H+ + O2 + NADPH + 2-Octaprenyl-3-methyl-6-methoxy-1,4-benzoquinone → H2O + NADP+ + ocmhmxbq  (cytosol)
   Genes: Serratia_liquefaciens_S38_bc38__testmultiplegenomes.RAST.CDS.1813

10. R05614, EC 2.1.1.64
   S-Adenosyl-L-methionine + ocmhmxbq ⇌ H+ + S-Adenosyl-L-homocysteine + Ubiquinone-8  (cytosol)
   Genes: Serratia_liquefaciens_S38_bc38__testmultiplegenomes.RAST.CDS.4611 or Serratia_liquefaciens_S38_bc38__testmultiplegenomes.RAST.CDS.4611

11. solanesyl diphosphate 4 hydroxybenzoate nonaprenyltransferase, EC 2.5.1.39
   4-Hydroxybenzoate + atnodp → H+ + Diphosphate + nprnlhb  (cytosol)
   Genes: Serratia_liquefaciens_S38_bc38__testmultiplegenomes.RAST.CDS.3471

12. chorismate hydroxymutase, EC 5.4.4.2, 5.4.99.6
   Chorismate ⇌ Isochorismate  (cytosol)
   Genes: Serratia_liquefaciens_S38_bc38__testmultiplegenomes.RAST.CDS.4444 or (Serratia_liquefaciens_S38_bc38__testmultiplegenomes.RAST.CDS.4444 or Serratia_liquefaciens_S38_bc38__testmultiplegenomes.RAST.CDS.4590) or Serratia_liquefaciens_S38_bc38__testmultiplegenomes.RAST.CDS.4590 or Serratia_liquefaciens_S38_bc38__testmultiplegenomes.RAST.CDS.4444

13. 2 succinyl 5 enolpyruvyl 6 hydroxy 3 cyclohexene 1 carboxylate synthase, EC 2.2.1.9
   H+ + 2-Oxoglutarate + Isochorismate → CO2 + 2s5epchc  (cytosol)
   Genes: Serratia_liquefaciens_S38_bc38__testmultiplegenomes.RAST.CDS.4591

14. 2 succinyl 6 hydroxy 2 4 cyclohexadiene 1 carboxylate synthase, EC 4.2.99.20
   2s5epchc → Pyruvate + 2-Succinyl-6-hydroxy-2,4-cyclohexadiene-1-carboxylate  (cytosol)
   Genes: Serratia_liquefaciens_S38_bc38__testmultiplegenomes.RAST.CDS.4592

15. 1R 6R 6 hydroxy 2 succinylcyclohexa 2 4 diene 1 carboxylate hydrolyase 2 succinylbenzoate forming, EC 4.2.1.113
   2-Succinyl-6-hydroxy-2,4-cyclohexadiene-1-carboxylate → H2O + O-Succinylbenzoate  (cytosol)
   Genes: Serratia_liquefaciens_S38_bc38__testmultiplegenomes.RAST.CDS.4594

16. O Succinylbenzoate CoA ligase AMP forming, EC 6.2.1.26
   ATP + CoA + O-Succinylbenzoate → H+ + Diphosphate + AMP + O-Succinylbenzoyl-CoA  (cytosol)
   Genes: Serratia_liquefaciens_S38_bc38__testmultiplegenomes.RAST.CDS.4595

17. 4 2 carboxyphenyl 4 oxobutanoyl CoA dehydratase cyclizing, EC 4.1.3.36
   H+ + O-Succinylbenzoyl-CoA → H2O + dhnacoa  (cytosol)
   Genes: Serratia_liquefaciens_S38_bc38__testmultiplegenomes.RAST.CDS.4593